Glutamate metabolism in an organism or community that the file does not name
Subsystem of 709 (emmaatlls/git_repository_emma), a genome-scale metabolic model of an organism or community that the file does not name. It holds 4 reactions and 6 genes.
The model file names no subsystems; reactions are grouped by the subsystem or pathway that their identifiers have in BiGG, VMH, KEGG or MetaCyc, so a group may be only a fragment of its pathway.

1. Glutamine synthetase (GLNS), EC 6.3.1.2
   ATP + L-Glutamate + Ammonium => ADP + L-Glutamine + H+ + Phosphate  (cytosol)
   Genes: BFONLB_02083
   Rhea 16169, 16170; KEGG R00253; MetaNetX MNXR100024

2. Glutaminase (GLUN), EC 1.4.1.13, 1.4.7.1, 3.5.1.2, 3.5.1.38, 4.3.3.6, 6.3.4.2, 6.3.5.2, 6.3.5.4, 6.3.5.5
   L-Glutamine + H2O => L-Glutamate + Ammonium  (cytosol)
   Genes: BFONLB_02777 or BFONLB_05395 or BFONLB_05905
   Rhea 15889, 15890; KEGG R00256; MetaNetX MNXR100030

3. Glutamate Decarboxylase (GLUDC), EC 4.1.1.15
   L-Glutamate + H+ => 4-Aminobutanoate + CO2  (cytosol)
   Genes: BFONLB_01133
   Rhea 17785, 17786; KEGG R00261; MetaNetX MNXR95942

4. Glutamate dehydrogenase  NAD (GLUDxi), EC 1.4.1.2, 1.4.1.3, 1.4.1.4
   L-Glutamate + H2O + Nicotinamide adenine dinucleotide <=> 2-Oxoglutarate + H+ + Nicotinamide adenine dinucleotide - reduced + Ammonium  (cytosol)
   Genes: BFONLB_04375
   Rhea 15133, 15134; KEGG R00243; MetaNetX MNXR100085

Genes: BFONLB_02083, BFONLB_01133, BFONLB_04375, BFONLB_02777, BFONLB_05395, BFONLB_05905